One subsystem of EMBL GEMs Fusobacterium mortiferum ATCC 9817, a genome-scale metabolic model of Fusobacterium mortiferum ATCC 9817: 43 reactions and 23 genes.
The model file names no subsystems; reactions are grouped by the subsystem or pathway that their identifiers have in BiGG, VMH, KEGG or MetaCyc, so a group may be only a fragment of its pathway.

- D-Arabinose 5-phosphate + H2O + Phosphoenolpyruvate → 3-Deoxy-D-manno-octulosonate 8-phosphate + Phosphate in the cytosol. 3-deoxy -D-manno-octulosonic -acid 8-phosphate synthase (EC 2.5.1.55), encoded by kdsA.
- H2O + 3-Deoxy-D-manno-octulosonate 8-phosphate → 3-Deoxy-D-manno-2-octulosonate + Phosphate in the cytosol. 3-deoxy-manno-octulosonate-8-phosphatase (EC 3.1.3.45), encoded by C4N19_RS07570.
- CTP + 3-Deoxy-D-manno-2-octulosonate → CMP-3-deoxy-D-manno-octulosonate + Diphosphate in the cytosol. 3-deoxy-manno-octulosonate cytidylyltransferase (EC 2.7.7.38), encoded by kdsB.
- CMP-3-deoxy-D-manno-octulosonate + 2,3,2'3'-Tetrakis(beta-hydroxymyristoyl)-D-glucosaminyl-1,6-beta-D-glucosamine 1,4'-bisphosphate → CMP + H+ + KDO-lipid IV(A) in the cytosol. 3-deoxy-D-manno-octulosonic acid transferase (EC 2.4.99.12), encoded by C4N19_RS04270.
- CMP-3-deoxy-D-manno-octulosonate + KDO-lipid IV(A) → CMP + H+ + KDO(2)-lipid IV(A) in the cytosol. 3-deoxy-D-manno-octulosonic acid transferase (EC 2.4.99.13), encoded by C4N19_RS04270.
- Dodecanoyl-ACP (n-C12:0ACP) + KDO(2)-lipid IV(A) → Acyl carrier protein + KDO(2)-lipid IV(A) with laurate in the cytosol. Endotoxin Synthesis (lauroyl transferase) (EC 2.3.1.241), encoded by C4N19_RS06805.
- (R)-3-Hydroxytetradecanoyl-[acyl-carrier protein] + UDP-N-acetyl-D-glucosamine ⇌ Acyl carrier protein + UDP-3-O-(3-hydroxytetradecanoyl)-N-acetylglucosamine in the cytosol. UDP-N-acetylglucosamine acyltransferase (EC 2.3.1.129), encoded by lpxA or (acpP and lpxA).
- (R)-3-Hydroxytetradecanoyl-[acyl-carrier protein] + UDP-2-N-acetylglucose-2,3-diamine ⇌ Acyl carrier protein + H+ + UDP-3-N-(3-hydroxytetradecanoyl)-2-N-acetylglucosediamine in the cytosol. UDP-2-N-acetylglucose-2,3-diamine acyltransferase, encoded by lpxA.
- H2O + UDP-3-N-(3-hydroxytetradecanoyl)-2-N-acetylglucosediamine → Acetate + UDP-3-N-(3-hydroxytetradecanoyl)-glucose-2,3-diamine in the cytosol. UDP-3-N-2-N-acetylglucosediamine deacetylase, no gene assigned.
- (R)-3-Hydroxytetradecanoyl-[acyl-carrier protein] + UDP-3-N-(3-hydroxytetradecanoyl)-glucose-2,3-diamine → Acyl carrier protein + H+ + UDP-2,3-bis(3-hydroxytetradecanoyl)glucosediamine in the cytosol. UDP-3-N-(3-hydroxymyristoyl)glucosediamine 2-N-acyltransferase, encoded by lpxD.
- 2,3-Bis(3-hydroxytetradecanoyl)-beta-D-glucosediamine 1-phosphate + UDP-2,3-bis(3-hydroxytetradecanoyl)glucosediamine → H+ + UDP + Lipid A Disaccharide (glucosediaminyl) in the cytosol. Lipid A disaccaride synthase (glucosediaminyl), encoded by lpxB.
- ATP + Lipid A Disaccharide (glucosediaminyl) → ADP + H+ + 2,3,2'3'-Tetrakis(beta-hydroxymyristoyl)-D-glucosaminyl-1,6-beta-D-glucosediaminyl 1,4'-bisphosphate in the cytosol. Tetraacyldisaccharide 4'kinase (glucosediaminyl), encoded by lpxK.
- CMP-3-deoxy-D-manno-octulosonate + 2,3,2'3'-Tetrakis(beta-hydroxymyristoyl)-D-glucosaminyl-1,6-beta-D-glucosediaminyl 1,4'-bisphosphate → CMP + H+ + KDO-lipid IV(A) (glucosediaminyl) in the cytosol. 3-deoxy-D-manno-octulosonic acid transferase (glucosediaminyl), encoded by C4N19_RS04270.
- CMP-3-deoxy-D-manno-octulosonate + KDO-lipid IV(A) (glucosediaminyl) → CMP + H+ + KDO(2)-lipid IV(A) (glucosediaminyl) in the cytosol. 3-deoxy-D-manno-octulosonic acid transferase (glucosediaminyl), encoded by C4N19_RS04270.
- Dodecanoyl-ACP (n-C12:0ACP) + KDO(2)-lipid IV(A) (glucosediaminyl) → Acyl carrier protein + KDO(2)-lipid IV(A) with laurate (glucosediaminyl) in the cytosol. Endotoxin Synthesis (lauroyl transferase) (glucosediaminyl), encoded by C4N19_RS06805.
- Myristoyl-ACP (n-C14:0ACP) + KDO(2)-lipid IV(A) with laurate (glucosediaminyl) → Acyl carrier protein + KDO(2)-lipid (A) (glucosediaminyl) in the cytosol. Endotoxin Synthesis (myristoyl transferase) (glucosediaminyl), no gene assigned.
- ADP-L-glycero-D-manno-heptose + KDO(2)-lipid (A) (glucosediaminyl) → ADP + H+ + Heptosyl-kdo2-lipidA (glucosediaminyl) in the cytosol. Heptosyltransferase I (LPS core synthesis) (glucosediaminyl), no gene assigned.
- ADP-L-glycero-D-manno-heptose + Heptosyl-kdo2-lipidA (glucosediaminyl) → ADP + H+ + Heptosyl-heptosyl-kdo2-lipidA (glucosediaminyl) in the cytosol. Heptosyltransferase II (LPS core synthesis) (glucosediaminyl), encoded by WP_005886149.1.
- UDPglucose + Heptosyl-heptosyl-kdo2-lipidA (glucosediaminyl) → H+ + UDP + Glucosyl-heptosyl-heptosyl-kdo2-lipidA (glucosediamine) in the cytosol. Glucosyltransferase (LPS core synthesis) (glucosediamine) (glucosyl-(1->4Hep1)-heptosyl-(1->3)-heptosyl-(1->5)-kdo2-lipidA), encoded by C4N19_RS03250.
- ADP-L-glycero-D-manno-heptose + Glucosyl-heptosyl-heptosyl-kdo2-lipidA (glucosediamine) → ADP + H+ + Heptosyl-glucosyl-heptosyl-heptosyl-kdo2-lipidA (glucosediamine) in the cytosol. Heptosyltransferase (LPS core synthesis) (glucosediamine) (heptosyl-(1->3Hep2)-glucosyl-(1->4Hep1)-heptosyl-(1->3)-heptosyl-(1->5)-kdo2-lipidA), no gene assigned.
- ATP [cytosol] + H2O [cytosol] + Heptosyl-glucosyl-heptosyl-heptosyl-kdo2-lipidA (glucosediamine) [cytosol] → ADP [cytosol] + H+ [cytosol] + Phosphate [cytosol] + Heptosyl-glucosyl-heptosyl-heptosyl-kdo2-lipidA (glucosediamine) [periplasm]. Geobacter metallireucens modelified lipid A transport via ABC system (periplasm), encoded by C4N19_RS12490.
- Undecaprenyl phosphate-4-amino-4-deoxy-L-arabinose + Heptosyl-glucosyl-heptosyl-heptosyl-kdo2-lipidA (glucosediamine) → Undecaprenyl phosphate + 4-Amino-4-deoxy-L-arabinose modified core oligosaccharide lipid A (G. metallireducens, variant 2) in the periplasm. 4-amino-4-deoxy-L-arabinotransferase (LPS lipid A modification, periplasmic face of membrane)), no gene assigned.
- ATP [cytosol] + H2O [cytosol] + 4-Amino-4-deoxy-L-arabinose modified core oligosaccharide lipid A (G. metallireducens, variant 2) [periplasm] → ADP [cytosol] + H+ [cytosol] + Phosphate [cytosol] + 4-Amino-4-deoxy-L-arabinose modified core oligosaccharide lipid A (G. metallireducens, variant 2) [extracellular space]. G. metallireducens core lipid A transport via ABC system (periplasm to extracellular), no gene assigned.
- Undecaprenyl phosphate [periplasm] → Undecaprenyl phosphate [cytosol]. Undecaprenyl phosphate transport (cytoplasm to periplasm), no gene assigned.
- H2O + UDP-2,3-bis(3-hydroxytetradecanoyl)glucosediamine → 2 H+ + UMP + 2,3-Bis(3-hydroxytetradecanoyl)-beta-D-glucosediamine 1-phosphate in the cytosol. UDP-N-2,N-3-di-(3-hydroxyacyl)glucosediamine pyrophosphatase, no gene assigned.
- H2O + UDP-3-O-(3-hydroxytetradecanoyl)-N-acetylglucosamine → Acetate + UDP-3-O-(3-hydroxytetradecanoyl)-D-glucosamine in the cytosol. UDP-3-O-acetylglucosamine deacetylase (EC 3.5.1.108), encoded by lpxC.
- (R)-3-Hydroxytetradecanoyl-[acyl-carrier protein] + UDP-3-O-(3-hydroxytetradecanoyl)-D-glucosamine → Acyl carrier protein + H+ + UDP-2,3-bis(3-hydroxytetradecanoyl)glucosamine in the cytosol. UDP-3-O-(3-hydroxymyristoyl)glucosamine acyltransferase (EC 2.3.1.191), encoded by lpxD.
- 2,3-Bis(3-hydroxytetradecanoyl)-beta-D-glucosaminyl 1-phosphate + UDP-2,3-bis(3-hydroxytetradecanoyl)glucosamine → H+ + Lipid A Disaccharide + UDP in the cytosol. Lipid A disaccaride synthase (EC 2.4.1.182), encoded by lpxB.
- ATP + Lipid A Disaccharide → ADP + H+ + 2,3,2'3'-Tetrakis(beta-hydroxymyristoyl)-D-glucosaminyl-1,6-beta-D-glucosamine 1,4'-bisphosphate in the cytosol. Tetraacyldisaccharide 4'kinase (EC 2.7.1.130), encoded by lpxK.
- H2O + UDP-2,3-bis(3-hydroxytetradecanoyl)glucosamine → 2 H+ + 2,3-Bis(3-hydroxytetradecanoyl)-beta-D-glucosaminyl 1-phosphate + UMP in the cytosol. UDP-sugar hydrolase (EC 3.6.1.54), no gene assigned.
- KDO(2)-lipid IV(A) with laurate + Myristoyl-ACP (n-C14:0ACP) → Acyl carrier protein + KDO(2)-lipid (A) in the cytosol. Endotoxin Synthesis (myristoyl transferase) (EC 2.3.1.243), no gene assigned.
- ATP [cytosol] + H2O [cytosol] + KDO(2)-lipid (A) [cytosol] → ADP [cytosol] + H+ [cytosol] + Phosphate [cytosol] + KDO(2)-lipid (A) [periplasm]. Lipid A transport via ABC system (periplasm), encoded by C4N19_RS00715 or C4N19_RS12490.
- KDO(2)-lipid (A) [periplasm] → KDO(2)-lipid (A) [extracellular space]. Lipid A transport via vector (periplasm to extracellular), no gene assigned.
- Sedoheptulose 7-phosphate → D-Glycero-D-manno-heptose 7-phosphate in the cytosol. Sedoheptulose 7-phosphate isomerase (EC 5.3.1.28), encoded by C4N19_RS05735 or gmhA.
- ATP + D-Glycero-D-manno-heptose 7-phosphate → ADP + D-Glycero-D-manno-heptose 1,7-bisphosphate + H+ in the cytosol. D-glycero-D-manno-heptose 7-phosphate kinase, encoded by rfaE1 or zupT.
- D-Glycero-D-manno-heptose 1,7-bisphosphate + H2O → D-Glycero-D-manno-heptose 1-phosphate + Phosphate in the cytosol. D-glycero-D-manno-heptose 1,7-bisphosphate phosphatase, encoded by gmhB.
- ATP + D-Glycero-D-manno-heptose 1-phosphate + H+ → ADP-D-glycero-D-manno-heptose + Diphosphate in the cytosol. D-glycero-D-manno-hepose 1-phosphate adenyltransferase (EC 2.7.7.70), encoded by rfaE1 or zupT.
- ADP-D-glycero-D-manno-heptose → ADP-L-glycero-D-manno-heptose in the cytosol. ADP-D-glycero-D-manno-heptose epimerase (EC 5.1.3.20), encoded by rfaD.
- NAD+ + UDP-N-acetyl-D-glucosamine ⇌ H+ + NADH + UDP-2-acetamido-2-deoxy-alpha-D-ribo-hexopyranos-3-ulose in the cytosol. UDP-N-acetylglucosamine 3-dehydrogenase, NAD-dependent, encoded by C4N19_RS11325.
- L-Glutamate + UDP-2-acetamido-2-deoxy-alpha-D-ribo-hexopyranos-3-ulose ⇌ 2-Oxoglutarate + UDP-2-N-acetylglucose-2,3-diamine in the cytosol. UDP-2-acetamido-2-deoxy-alpha-D-ribo-hexopyranos-3-ulose 3-aminotransferase, no gene assigned.
- L-Glutamate + UDP-4-keto-pyranose ⇌ 2-Oxoglutarate + Uridine 5''-diphospho-{beta}-4-deoxy-4-amino-L-arabinose in the cytosol. UDP-4''-ketopentose:UDP-4-amino-4-deoxy-L-arabinose aminotransferase (EC 2.6.1.87), encoded by C4N19_RS03015.
- NAD+ + UDP-D-glucuronate → CO2 + NADH + UDP-4-keto-pyranose in the cytosol. UDP-glucuronate C-4'' decarboxylase (EC 1.1.1.305), no gene assigned.
- Undecaprenyl phosphate-4-amino-4-deoxy-L-arabinose [cytosol] → Undecaprenyl phosphate-4-amino-4-deoxy-L-arabinose [periplasm]. Transport (cytoplasm to periplasm), no gene assigned.

Subsystem: Lipopolysaccharide Biosynthesis / Recycling